# Metabolic pathways - Mucilaginibacter ginsenosidivorax (part 2 of 8)
KEGG pathway mgk01100
Organism: Mucilaginibacter ginsenosidivorax (Prokaryotes > Bacteria > Bacteroidota > Mucilaginibacter)
Projected from a reference pathway through KEGG orthologs, so not all of it need apply to this organism.

Glycolysis (Embden-Meyerhof pathway), glucose => pyruvate (module M00001, complete in this genome)
9) 2-Phospho-D-glycerate <=> Phosphoenolpyruvate. 2-Phospho-D-glycerate <=> Phosphoenolpyruvate + H2O (R00658, EC 4.2.1.11). Catalysed by enolase 1/2/3: FSB76_22875.
10) Phosphoenolpyruvate <=> Pyruvate. ATP + Pyruvate <=> ADP + Phosphoenolpyruvate (R00200, EC 2.7.1.40). Catalysed by pyruvate kinase: pyk (FSB76_15260).

Heme biosynthesis, plants and bacteria, glutamate => heme (module M00121, complete in this genome)
1) L-Glutamate <=> L-Glutamyl-tRNA(Glu). tRNA(Glu) + L-Glutamate + ATP <=> L-Glutamyl-tRNA(Glu) + Diphosphate + AMP (R05578, EC 6.1.1.17). Catalysed by glutamyl-tRNA synthetase: FSB76_13965.
2) L-Glutamyl-tRNA(Glu) <=> (S)-4-Amino-5-oxopentanoate. L-Glutamyl-tRNA(Glu) + NADPH + H+ <=> (S)-4-Amino-5-oxopentanoate + tRNA(Glu) + NADP+ (R04109, EC 1.2.1.70). Catalysed by glutamyl-tRNA reductase: hemA (FSB76_07510).
3) (S)-4-Amino-5-oxopentanoate <=> 5-Aminolevulinate. 5-Aminolevulinate <=> (S)-4-Amino-5-oxopentanoate (R02272, EC 5.4.3.8). Catalysed by glutamate-1-semialdehyde 2,1-aminomutase: FSB76_03680, hemL (FSB76_07430).
4) 5-Aminolevulinate <=> Porphobilinogen. 2 5-Aminolevulinate <=> Porphobilinogen + 2 H2O (R00036, EC 4.2.1.24). Catalysed by porphobilinogen synthase: hemB (FSB76_07425).
5) Porphobilinogen <=> Hydroxymethylbilane. 4 Porphobilinogen + H2O <=> Hydroxymethylbilane + 4 Ammonia (R00084, EC 2.5.1.61). Catalysed by hydroxymethylbilane synthase: hemC (FSB76_07415).
6) Hydroxymethylbilane <=> Uroporphyrinogen III. Hydroxymethylbilane <=> Uroporphyrinogen III + H2O (R03165, EC 4.2.1.75). Catalysed by uroporphyrinogen-III synthase: FSB76_08710.
7) Uroporphyrinogen III <=> Coproporphyrinogen III. Uroporphyrinogen III <=> Coproporphyrinogen III + 4 CO2 (R03197, EC 4.1.1.37). Catalysed by uroporphyrinogen decarboxylase: hemE (FSB76_07450).
8) Coproporphyrinogen III <=> Protoporphyrinogen IX. Coproporphyrinogen III + Oxygen <=> Protoporphyrinogen IX + 2 CO2 + 2 H2O (R03220, EC 1.3.3.3). Catalysed by coproporphyrinogen III oxidase: hemF (FSB76_30700). Alternatively: Coproporphyrinogen III + 2 S-Adenosyl-L-methionine <=> Protoporphyrinogen IX + 2 CO2 + 2 L-Methionine + 2 5'-Deoxyadenosine (R06895, EC 1.3.98.3). Catalysed by oxygen-independent coproporphyrinogen III oxidase: hemN (FSB76_27715).
9) Protoporphyrinogen IX <=> Protoporphyrin. Reaction R03222 or R09489 or R12605. No gene is listed for this step.
10) Protoporphyrin <=> Heme. Protoporphyrin + Fe2+ <=> Heme + 2 H+ (R00310, EC 4.98.1.1). Catalysed by protoporphyrin/coproporphyrin ferrochelatase: FSB76_16675.

C5 isoprenoid biosynthesis, non-mevalonate pathway (module M00096, complete in this genome)
1) D-Glyceraldehyde 3-phosphate + Pyruvate <=> 1-Deoxy-D-xylulose 5-phosphate. Pyruvate + D-Glyceraldehyde 3-phosphate <=> 1-Deoxy-D-xylulose 5-phosphate + CO2 (R05636, EC 2.2.1.7). Catalysed by 1-deoxy-D-xylulose-5-phosphate synthase: FSB76_17760.
2) 1-Deoxy-D-xylulose 5-phosphate <=> 2-C-Methyl-D-erythritol 4-phosphate. 2-C-Methyl-D-erythritol 4-phosphate + NADP+ <=> 1-Deoxy-D-xylulose 5-phosphate + NADPH + H+ (R05688, EC 1.1.1.267). Catalysed by 1-deoxy-D-xylulose-5-phosphate reductoisomerase: FSB76_00200.
3) 2-C-Methyl-D-erythritol 4-phosphate <=> 4-(Cytidine 5'-diphospho)-2-C-methyl-D-erythritol. 2-C-Methyl-D-erythritol 4-phosphate + CTP <=> 4-(Cytidine 5'-diphospho)-2-C-methyl-D-erythritol + Diphosphate (R05633, EC 2.7.7.60). Catalysed by 2-C-methyl-D-erythritol 4-phosphate cytidylyltransferase: FSB76_02935.
4) 4-(Cytidine 5'-diphospho)-2-C-methyl-D-erythritol <=> 2-Phospho-4-(cytidine 5'-diphospho)-2-C-methyl-D-erythritol. 4-(Cytidine 5'-diphospho)-2-C-methyl-D-erythritol + ATP <=> 2-Phospho-4-(cytidine 5'-diphospho)-2-C-methyl-D-erythritol + ADP (R05634, EC 2.7.1.148). Catalysed by 4-diphosphocytidyl-2-C-methyl-D-erythritol kinase: FSB76_04680.
5) 2-Phospho-4-(cytidine 5'-diphospho)-2-C-methyl-D-erythritol <=> 2-C-Methyl-D-erythritol 2,4-cyclodiphosphate. 2-Phospho-4-(cytidine 5'-diphospho)-2-C-methyl-D-erythritol <=> 2-C-Methyl-D-erythritol 2,4-cyclodiphosphate + CMP (R05637, EC 4.6.1.12). Catalysed by 2-C-methyl-D-erythritol 2,4-cyclodiphosphate synthase: FSB76_09610.
6) 2-C-Methyl-D-erythritol 2,4-cyclodiphosphate <=> 1-Hydroxy-2-methyl-2-butenyl 4-diphosphate. 2-C-Methyl-D-erythritol 2,4-cyclodiphosphate + 2 Reduced ferredoxin <=> 1-Hydroxy-2-methyl-2-butenyl 4-diphosphate + H2O + 2 Oxidized ferredoxin (R08689, EC 1.17.7.1). Catalysed by (E)-4-hydroxy-3-methylbut-2-enyl-diphosphate synthase: ispG (FSB76_07615). Alternatively: 1-Hydroxy-2-methyl-2-butenyl 4-diphosphate + H2O + Oxidized flavodoxin <=> 2-C-Methyl-D-erythritol 2,4-cyclodiphosphate + Reduced flavodoxin (R10859, EC 1.17.7.3). Catalysed by (E)-4-hydroxy-3-methylbut-2-enyl-diphosphate synthase: ispG.
7) 1-Hydroxy-2-methyl-2-butenyl 4-diphosphate <=> Isopentenyl diphosphate. 1-Hydroxy-2-methyl-2-butenyl 4-diphosphate + 2 Reduced ferredoxin + 2 H+ <=> Isopentenyl diphosphate + 2 Oxidized ferredoxin + H2O (R05884, EC 1.17.7.4). Catalysed by 4-hydroxy-3-methylbut-2-en-1-yl diphosphate reductase: FSB76_16665.
8) Isopentenyl diphosphate <=> Dimethylallyl diphosphate (R01123, EC 5.3.3.2). Catalysed by isopentenyl-diphosphate Delta-isomerase: FSB76_27660.

Deoxyribonucleotide biosynthesis, ADP/GDP/CDP/UDP => dATP/dGTP/dCTP/dUTP (module M00053, complete in this genome)
1) ADP <=> dADP. dADP + Thioredoxin disulfide + H2O <=> Thioredoxin + ADP (R02017, EC 1.17.4.1). Catalysed by ribonucleoside-diphosphate reductase alpha chain: FSB76_05785; ribonucleoside-diphosphate reductase beta chain: FSB76_05790.
2) dADP <=> dATP. ATP + dADP <=> ADP + dATP (R01137, EC 2.7.4.6). Catalysed by nucleoside-diphosphate kinase: FSB76_17170.
3) New starting compound: GDP <=> dGDP. dGDP + Thioredoxin disulfide + H2O <=> GDP + Thioredoxin (R02019, EC 1.17.4.1). Catalysed by ribonucleoside-diphosphate reductase alpha chain: FSB76_05785; ribonucleoside-diphosphate reductase beta chain: FSB76_05790.
4) dGDP <=> dGTP. ATP + dGDP <=> ADP + dGTP (R01857, EC 2.7.4.6). Catalysed by nucleoside-diphosphate kinase: FSB76_17170.
5) New starting compound: CDP <=> dCDP. dCDP + Thioredoxin disulfide + H2O <=> Thioredoxin + CDP (R02024, EC 1.17.4.1). Catalysed by ribonucleoside-diphosphate reductase alpha chain: FSB76_05785; ribonucleoside-diphosphate reductase beta chain: FSB76_05790.
6) dCDP <=> dCTP. ATP + dCDP <=> ADP + dCTP (R02326, EC 2.7.4.6). Catalysed by nucleoside-diphosphate kinase: FSB76_17170.
7) New starting compound: UDP <=> dUDP. dUDP + Thioredoxin disulfide + H2O <=> Thioredoxin + UDP (R02018, EC 1.17.4.1). Catalysed by ribonucleoside-diphosphate reductase alpha chain: FSB76_05785; ribonucleoside-diphosphate reductase beta chain: FSB76_05790.
8) dUDP <=> dUTP. ATP + dUDP <=> ADP + dUTP (R02331, EC 2.7.4.6). Catalysed by nucleoside-diphosphate kinase: FSB76_17170.

Citrate cycle, first carbon oxidation, oxaloacetate => 2-oxoglutarate (module M00010, complete in this genome)
1) Oxaloacetate + Acetyl-CoA <=> Citrate. Citrate + CoA <=> Acetyl-CoA + H2O + Oxaloacetate (R00351, EC 2.3.3.1). Catalysed by citrate synthase: FSB76_02910.
2) Citrate <=> Isocitrate. Citrate <=> cis-Aconitate + H2O (R01325, EC 4.2.1.3). Catalysed by aconitate hydratase: FSB76_18315. Then: Isocitrate <=> cis-Aconitate + H2O (R01900, EC 4.2.1.3). Catalysed by aconitate hydratase: FSB76_18315. Alternatively: Citrate <=> Isocitrate (R01324, EC 4.2.1.3). Catalysed by aconitate hydratase: FSB76_18315.
3) Isocitrate <=> 2-Oxoglutarate. Isocitrate + NADP+ <=> Oxalosuccinate + NADPH + H+ (R01899, EC 1.1.1.42). Catalysed by isocitrate dehydrogenase: FSB76_19465. Then: Oxalosuccinate <=> 2-Oxoglutarate + CO2 (R00268, EC 1.1.1.42). Catalysed by isocitrate dehydrogenase: FSB76_19465. Alternatively: Isocitrate + NADP+ <=> 2-Oxoglutarate + CO2 + NADPH + H+ (R00267, EC 1.1.1.42). Catalysed by isocitrate dehydrogenase: FSB76_19465.

Tryptophan biosynthesis, chorismate => tryptophan (module M00023, complete in this genome)
1) Chorismate <=> Anthranilate. Chorismate + Ammonia <=> Anthranilate + Pyruvate + H2O (R00985, EC 4.1.3.27). Catalysed by anthranilate synthase component I: FSB76_12150; anthranilate synthase component II: FSB76_12155. Alternatively: Chorismate + L-Glutamine <=> Anthranilate + Pyruvate + L-Glutamate (R00986, EC 4.1.3.27). Catalysed by anthranilate synthase component I: FSB76_12150; anthranilate synthase component II: FSB76_12155.
2) Anthranilate <=> N-(5-Phospho-D-ribosyl)anthranilate. N-(5-Phospho-D-ribosyl)anthranilate + Diphosphate <=> Anthranilate + 5-Phospho-alpha-D-ribose 1-diphosphate (R01073, EC 2.4.2.18). Catalysed by anthranilate phosphoribosyltransferase: trpD (FSB76_26715).
3) N-(5-Phospho-D-ribosyl)anthranilate <=> 1-(2-Carboxyphenylamino)-1-deoxy-D-ribulose 5-phosphate (R03509, EC 5.3.1.24). Catalysed by phosphoribosylanthranilate isomerase: FSB76_26720.
4) 1-(2-Carboxyphenylamino)-1-deoxy-D-ribulose 5-phosphate <=> Indoleglycerol phosphate. 1-(2-Carboxyphenylamino)-1-deoxy-D-ribulose 5-phosphate <=> Indoleglycerol phosphate + CO2 + H2O (R03508, EC 4.1.1.48). Catalysed by indole-3-glycerol phosphate synthase: trpC (FSB76_12160).
5) Indoleglycerol phosphate <=> L-Tryptophan. L-Serine + Indoleglycerol phosphate <=> L-Tryptophan + D-Glyceraldehyde 3-phosphate + H2O (R02722, EC 4.2.1.20). Catalysed by tryptophan synthase alpha chain: FSB76_26730; tryptophan synthase beta chain: trpB (FSB76_26725).

Threonine biosynthesis, aspartate => homoserine => threonine (module M00018, complete in this genome)
1) L-Aspartate <=> 4-Phospho-L-aspartate. ATP + L-Aspartate <=> ADP + 4-Phospho-L-aspartate (R00480, EC 2.7.2.4). Catalysed by aspartate kinase: FSB76_04000, FSB76_05400, FSB76_31415; bifunctional aspartokinase / homoserine dehydrogenase 1: thrA (FSB76_15165).
2) 4-Phospho-L-aspartate <=> L-Aspartate 4-semialdehyde. L-Aspartate 4-semialdehyde + Orthophosphate + NADP+ <=> 4-Phospho-L-aspartate + NADPH + H+ (R02291, EC 1.2.1.11). Catalysed by aspartate-semialdehyde dehydrogenase: FSB76_16725.
3) L-Aspartate 4-semialdehyde <=> L-Homoserine. L-Homoserine + NAD+ <=> L-Aspartate 4-semialdehyde + NADH + H+ (R01773, EC 1.1.1.3). Catalysed by homoserine dehydrogenase: FSB76_30930; bifunctional aspartokinase / homoserine dehydrogenase 1: thrA. Alternatively: L-Homoserine + NADP+ <=> L-Aspartate 4-semialdehyde + NADPH + H+ (R01775, EC 1.1.1.3). Catalysed by homoserine dehydrogenase: FSB76_30930; bifunctional aspartokinase / homoserine dehydrogenase 1: thrA.
4) L-Homoserine <=> O-Phospho-L-homoserine. ATP + L-Homoserine <=> ADP + O-Phospho-L-homoserine (R01771, EC 2.7.1.39). Catalysed by homoserine kinase: FSB76_15170.
5) O-Phospho-L-homoserine <=> L-Threonine. O-Phospho-L-homoserine + H2O <=> L-Threonine + Orthophosphate (R01466, EC 4.2.3.1). Catalysed by threonine synthase: thrC (FSB76_15175).

Lycopene biosynthesis, geranylgeranyl-PP => lycopene (module M00097, complete in this genome)
1) Geranylgeranyl diphosphate <=> Prephytoene diphosphate. 2 Geranylgeranyl diphosphate <=> Diphosphate + Prephytoene diphosphate (R02065, EC 2.5.1.32). Catalysed by 15-cis-phytoene synthase: FSB76_27655.
2) Prephytoene diphosphate <=> 15-cis-Phytoene. Prephytoene diphosphate <=> Diphosphate + 15-cis-Phytoene (R04218, EC 2.5.1.32). Catalysed by 15-cis-phytoene synthase: FSB76_27655.
3) 15-cis-Phytoene <=> 15,9'-dicis-Phytofluene. Reaction R09653. No gene is listed for this step.
4) 15,9'-dicis-Phytofluene <=> 9,15,9'-tricis-zeta-Carotene. Reaction R09654. No gene is listed for this step.
5) 9,15,9'-tricis-zeta-Carotene <=> 9,9'-dicis-zeta-Carotene. Reaction R09655. No gene is listed for this step.
6) 9,9'-dicis-zeta-Carotene <=> 7,9,9'-tricis-Neurosporene. Reaction R09656. No gene is listed for this step.
7) 7,9,9'-tricis-Neurosporene <=> 7,9,7',9'-tetracis-Lycopene. Reaction R09658. No gene is listed for this step.
8) 7,9,7',9'-tetracis-Lycopene <=> Lycopene. Reaction R07512. No gene is listed for this step.
9) From the product of step 2: 15-cis-Phytoene <=> all-trans-Phytofluene. 15-cis-Phytoene + Acceptor <=> all-trans-Phytofluene + Reduced acceptor (R09692, EC 1.3.99.28, 1.3.99.29, 1.3.99.31). Catalysed by phytoene desaturase: crtI (FSB76_27650).
10) all-trans-Phytofluene <=> all-trans-zeta-Carotene. all-trans-Phytofluene + Acceptor <=> all-trans-zeta-Carotene + Reduced acceptor (R04787, EC 1.3.99.28, 1.3.99.29, 1.3.99.31). Catalysed by phytoene desaturase: crtI.
11) all-trans-zeta-Carotene <=> all-trans-Neurosporene. all-trans-zeta-Carotene + Reduced acceptor + Oxygen <=> all-trans-Neurosporene + 2 H2O + Acceptor (R04798, EC 1.3.99.26, 1.3.99.28, 1.3.99.31). Catalysed by phytoene desaturase: crtI.
12) all-trans-Neurosporene <=> Lycopene. all-trans-Neurosporene + Reduced acceptor + Oxygen <=> Lycopene + Acceptor + 2 H2O (R04800, EC 1.3.99.26, 1.3.99.31). Catalysed by phytoene desaturase: crtI.

Menaquinone biosynthesis, futalosine pathway (module M00930, complete in this genome)
1) Chorismate <=> 3-[(1-Carboxyvinyl)oxy]benzoate. Chorismate <=> 3-[(1-Carboxyvinyl)oxy]benzoate + H2O (R10666, EC 4.2.1.151). Catalysed by chorismate dehydratase: FSB76_30895.
2) 3-[(1-Carboxyvinyl)oxy]benzoate <=> 6-Amino-6-deoxyfutalosine. S-Adenosyl-L-methionine + 3-[(1-Carboxyvinyl)oxy]benzoate + H2O <=> 6-Amino-6-deoxyfutalosine + L-Methionine + HCO3- (R10667, EC 2.5.1.120). Catalysed by aminodeoxyfutalosine synthase: mqnE (FSB76_30905).
3) 6-Amino-6-deoxyfutalosine <=> Futalosine. 6-Amino-6-deoxyfutalosine + H2O <=> Futalosine + Ammonia (R10695, EC 3.5.4.40). Catalysed by aminodeoxyfutalosine deaminase: FSB76_18500.
4) Futalosine <=> Dehypoxanthine futalosine. Futalosine + H2O <=> Dehypoxanthine futalosine + Hypoxanthine (R08587, EC 3.2.2.26). Catalysed by futalosine hydrolase: mqnB (FSB76_13665).
5) Dehypoxanthine futalosine <=> Cyclic dehypoxanthine futalosine. Dehypoxanthine futalosine + S-Adenosyl-L-methionine <=> Cyclic dehypoxanthine futalosine + 5'-Deoxyadenosine + L-Methionine (R08588, EC 1.21.98.1). Catalysed by cyclic dehypoxanthinyl futalosine synthase: mqnC (FSB76_28765).
6) Cyclic dehypoxanthine futalosine <=> 1,4-Dihydroxy-6-naphthoate. Cyclic dehypoxanthine futalosine <=> 1,4-Dihydroxy-6-naphthoate + Glycerone (R08589, EC 4.1.99.29). Catalysed by 5,8-dihydroxy-2-naphthoate synthase: FSB76_13670.

Ornithine biosynthesis, glutamate => ornithine (module M00028, complete in this genome)
1) L-Glutamate <=> N-Acetyl-L-glutamate. Acetyl-CoA + L-Glutamate <=> CoA + N-Acetyl-L-glutamate (R00259, EC 2.3.1.1). Catalysed by amino-acid N-acetyltransferase: FSB76_14045.
2) N-Acetyl-L-glutamate <=> N-Acetyl-L-glutamate 5-phosphate. ATP + N-Acetyl-L-glutamate <=> ADP + N-Acetyl-L-glutamate 5-phosphate (R02649, EC 2.7.2.8). Catalysed by acetylglutamate kinase: argB (FSB76_31405).
3) N-Acetyl-L-glutamate 5-phosphate <=> N-Acetyl-L-glutamate 5-semialdehyde. N-Acetyl-L-glutamate 5-semialdehyde + Orthophosphate + NADP+ <=> N-Acetyl-L-glutamate 5-phosphate + NADPH + H+ (R03443, EC 1.2.1.38). Catalysed by N-acetyl-gamma-glutamyl-phosphate reductase: FSB76_31375.
4) N-Acetyl-L-glutamate 5-semialdehyde <=> N-Acetylornithine. N-Acetylornithine + 2-Oxoglutarate <=> N-Acetyl-L-glutamate 5-semialdehyde + L-Glutamate (R02283, EC 2.6.1.11). Catalysed by acetylornithine/N-succinyldiaminopimelate aminotransferase: FSB76_31380.
5) N-Acetylornithine <=> L-Ornithine. N-Acetylornithine + H2O <=> Acetate + L-Ornithine (R00669, EC 3.5.1.16). Catalysed by acetylornithine deacetylase: FSB76_23285, FSB76_30965.

Guanine ribonucleotide biosynthesis, IMP => GDP,GTP (module M00050, complete in this genome)
1) IMP <=> Xanthosine 5'-phosphate. IMP + NAD+ + H2O <=> Xanthosine 5'-phosphate + NADH + H+ (R01130, EC 1.1.1.205). Catalysed by IMP dehydrogenase: guaB (FSB76_28100).
2) Xanthosine 5'-phosphate <=> GMP. ATP + Xanthosine 5'-phosphate + Ammonia <=> AMP + Diphosphate + GMP (R01230, EC 6.3.5.2). Catalysed by GMP synthase (glutamine-hydrolysing): guaA (FSB76_21890). Alternatively: ATP + Xanthosine 5'-phosphate + L-Glutamine + H2O <=> AMP + Diphosphate + GMP + L-Glutamate (R01231, EC 6.3.5.2). Catalysed by GMP synthase (glutamine-hydrolysing): guaA.
3) GMP <=> GDP. ATP + GMP <=> ADP + GDP (R00332, EC 2.7.4.8). Catalysed by guanylate kinase: FSB76_15295.
4) GDP <=> GTP. ATP + GDP <=> ADP + GTP (R00330, EC 2.7.4.6). Catalysed by nucleoside-diphosphate kinase: FSB76_17170.

Pyrimidine ribonucleotide biosynthesis, UMP => UDP/UTP,CDP/CTP (module M00052, complete in this genome)
1) UMP <=> UDP. ATP + UMP <=> ADP + UDP (R00158, EC 2.7.4.22). Catalysed by uridylate kinase: FSB76_14490.
2) UDP <=> UTP. ATP + UDP <=> ADP + UTP (R00156, EC 2.7.4.6). Catalysed by nucleoside-diphosphate kinase: FSB76_17170.
3) UTP <=> CTP. ATP + UTP + Ammonia <=> ADP + Orthophosphate + CTP (R00571, EC 6.3.4.2). Catalysed by CTP synthase: FSB76_02975. Alternatively: ATP + UTP + L-Glutamine + H2O <=> ADP + Orthophosphate + CTP + L-Glutamate (R00573, EC 6.3.4.2). Catalysed by CTP synthase: FSB76_02975.
4) CTP <=> CDP. ATP + CDP <=> ADP + CTP (R00570, EC 2.7.4.6). Catalysed by nucleoside-diphosphate kinase: FSB76_17170.

Histidine degradation, histidine => N-formiminoglutamate => glutamate (module M00045, complete in this genome)
1) L-Histidine <=> Urocanate. L-Histidine <=> Urocanate + Ammonia (R01168, EC 4.3.1.3). Catalysed by histidine ammonia-lyase: hutH (FSB76_22975).
2) Urocanate <=> 4-Imidazolone-5-propanoate. 4-Imidazolone-5-propanoate <=> Urocanate + H2O (R02914, EC 4.2.1.49). Catalysed by urocanate hydratase: FSB76_22980.
3) 4-Imidazolone-5-propanoate <=> N-Formimino-L-glutamate. 4-Imidazolone-5-propanoate + H2O <=> N-Formimino-L-glutamate (R02288, EC 3.5.2.7). Catalysed by imidazolonepropionase: FSB76_22985.
4) N-Formimino-L-glutamate <=> N-Formyl-L-glutamate. Reaction R02286. No gene is listed for this step.
5) N-Formyl-L-glutamate <=> L-Glutamate. Reaction R00525. No gene is listed for this step.
* Alternative to steps 4-5: N-Formimino-L-glutamate <=> L-Glutamate. N-Formimino-L-glutamate + H2O <=> L-Glutamate + Formamide (R02285, EC 3.5.3.8). Catalysed by formiminoglutamase: FSB76_10540. Alternatively: 5-Formiminotetrahydrofolate + L-Glutamate <=> Tetrahydrofolate + N-Formimino-L-glutamate (R02287, EC 2.1.2.5). Catalysed by glutamate formiminotransferase / formiminotetrahydrofolate cyclodeaminase: ftcD (FSB76_22990).

Citrate cycle, second carbon oxidation, 2-oxoglutarate => oxaloacetate (module M00011, complete in this genome)
1) 2-Oxoglutarate + Enzyme N6-(lipoyl)lysine => [Dihydrolipoyllysine-residue succinyltransferase] S-succinyldihydrolipoyllysine. 2-Oxoglutarate + Thiamin diphosphate <=> 3-Carboxy-1-hydroxypropyl-ThPP + CO2 (R00621, EC 1.2.4.2). Catalysed by 2-oxoglutarate dehydrogenase E1 component: FSB76_07875. Then: 3-Carboxy-1-hydroxypropyl-ThPP + Enzyme N6-(lipoyl)lysine <=> [Dihydrolipoyllysine-residue succinyltransferase] S-succinyldihydrolipoyllysine + Thiamin diphosphate (R03316, EC 1.2.4.2). Catalysed by 2-oxoglutarate dehydrogenase E1 component: FSB76_07875. Alternatively: 2-Oxoglutarate + Enzyme N6-(lipoyl)lysine <=> [Dihydrolipoyllysine-residue succinyltransferase] S-succinyldihydrolipoyllysine + CO2 (R01700, EC 1.2.4.2). Catalysed by 2-oxoglutarate dehydrogenase E1 component: FSB76_07875.
2) [Dihydrolipoyllysine-residue succinyltransferase] S-succinyldihydrolipoyllysine => Succinyl-CoA + Enzyme N6-(dihydrolipoyl)lysine. Succinyl-CoA + Enzyme N6-(dihydrolipoyl)lysine <=> CoA + [Dihydrolipoyllysine-residue succinyltransferase] S-succinyldihydrolipoyllysine (R02570, EC 2.3.1.61). Catalysed by 2-oxoglutarate dehydrogenase E2 component (dihydrolipoamide succinyltransferase): odhB (FSB76_07870), FSB76_31440.
3) Enzyme N6-(dihydrolipoyl)lysine <=> Enzyme N6-(lipoyl)lysine. Enzyme N6-(dihydrolipoyl)lysine + NAD+ <=> Enzyme N6-(lipoyl)lysine + NADH + H+ (R07618, EC 1.8.1.4). Catalysed by dihydrolipoyl dehydrogenase: lpdA (FSB76_08505), lpdA (FSB76_25840).
4) Succinyl-CoA <=> Succinate. ATP + Succinate + CoA <=> ADP + Orthophosphate + Succinyl-CoA (R00405, EC 6.2.1.5). Catalysed by succinyl-CoA synthetase alpha subunit: sucD (FSB76_05810); succinyl-CoA synthetase beta subunit: sucC (FSB76_23865).
5) Succinate <=> Fumarate. Quinone + Succinate <=> Hydroquinone + Fumarate (R02164, EC 1.3.5.1). Catalysed by succinate dehydrogenase flavoprotein subunit: FSB76_06975; succinate dehydrogenase iron-sulfur subunit: FSB76_06965.
6) Fumarate <=> (S)-Malate. (S)-Malate <=> Fumarate + H2O (R01082, EC 4.2.1.2). Catalysed by fumarate hydratase, class II: fumC (FSB76_06385).
7) (S)-Malate <=> Oxaloacetate. (S)-Malate + Quinone <=> Oxaloacetate + Hydroquinone (R00361, EC 1.1.5.4). Catalysed by malate dehydrogenase (quinone): FSB76_00165.

NAD biosynthesis, aspartate => quinolinate => NAD (module M00115, complete in this genome)
1) L-Aspartate <=> Iminoaspartate. L-Aspartate + Oxygen <=> Iminoaspartate + Hydrogen peroxide (R00481, EC 1.4.3.16). Catalysed by L-aspartate oxidase: nadB (FSB76_13810).
2) Iminoaspartate <=> Quinolinate. Quinolinate + 2 H2O + Orthophosphate <=> Iminoaspartate + Glycerone phosphate (R04292, EC 2.5.1.72). Catalysed by quinolinate synthase: nadA (FSB76_13815).
3) Quinolinate <=> Nicotinate D-ribonucleotide. Nicotinate D-ribonucleotide + Diphosphate + CO2 <=> Quinolinate + 5-Phospho-alpha-D-ribose 1-diphosphate (R03348, EC 2.4.2.19). Catalysed by nicotinate-nucleotide pyrophosphorylase (carboxylating): nadC (FSB76_06325).
4) Nicotinate D-ribonucleotide <=> Deamino-NAD+. ATP + Nicotinate D-ribonucleotide <=> Diphosphate + Deamino-NAD+ (R03005, EC 2.7.7.1, 2.7.7.18). Catalysed by nicotinate-nucleotide adenylyltransferase: FSB76_15300; HTH-type transcriptional regulator, transcriptional repressor of NAD biosynthesis genes: FSB76_08815; bifunctional NMN adenylyltransferase/nudix hydrolase: FSB76_27165.
5) Deamino-NAD+ <=> NAD+. ATP + Deamino-NAD+ + L-Glutamine + H2O <=> AMP + Diphosphate + NAD+ + L-Glutamate (R00257, EC 6.3.5.1). Catalysed by NAD+ synthase (glutamine-hydrolysing): FSB76_18840.

Pantothenate biosynthesis, valine/L-aspartate => pantothenate (module M00119, complete in this genome)
1) L-Valine <=> 3-Methyl-2-oxobutanoic acid. Reaction R01214 (FSB76_06210, FSB76_18720), as in step 5 of module M00019.
2) 3-Methyl-2-oxobutanoic acid <=> 2-Dehydropantoate. 5,10-Methylenetetrahydrofolate + 3-Methyl-2-oxobutanoic acid + H2O <=> Tetrahydrofolate + 2-Dehydropantoate (R01226, EC 2.1.2.11). Catalysed by 3-methyl-2-oxobutanoate hydroxymethyltransferase: panB (FSB76_05635).
3) 2-Dehydropantoate <=> (R)-Pantoate. (R)-Pantoate + NADP+ <=> 2-Dehydropantoate + NADPH + H+ (R02472, EC 1.1.1.169). Catalysed by 2-dehydropantoate 2-reductase: FSB76_21630.
4) New starting compound: L-Aspartate <=> beta-Alanine. L-Aspartate <=> beta-Alanine + CO2 (R00489, EC 4.1.1.11). Catalysed by aspartate 1-decarboxylase: FSB76_15890.
5) (R)-Pantoate + beta-Alanine <=> Pantothenate. ATP + (R)-Pantoate + beta-Alanine <=> AMP + Diphosphate + Pantothenate (R02473, EC 6.3.2.1). Catalysed by pantoate--beta-alanine ligase: FSB76_15885.

Coenzyme A biosynthesis, pantothenate => CoA (module M00120, complete in this genome)
1) Pantothenate <=> D-4'-Phosphopantothenate. ATP + Pantothenate <=> ADP + D-4'-Phosphopantothenate (R03018, EC 2.7.1.33). Catalysed by type III pantothenate kinase: FSB76_17715.
2) D-4'-Phosphopantothenate <=> (R)-4'-Phosphopantothenoyl-L-cysteine. CTP + D-4'-Phosphopantothenate + L-Cysteine <=> CMP + Diphosphate + (R)-4'-Phosphopantothenoyl-L-cysteine (R04231, EC 6.3.2.5). Catalysed by phosphopantothenoylcysteine decarboxylase / phosphopantothenate---cysteine ligase: coaBC (FSB76_18780).
3) (R)-4'-Phosphopantothenoyl-L-cysteine <=> Pantetheine 4'-phosphate. (R)-4'-Phosphopantothenoyl-L-cysteine <=> Pantetheine 4'-phosphate + CO2 (R03269, EC 4.1.1.36). Catalysed by phosphopantothenoylcysteine decarboxylase / phosphopantothenate---cysteine ligase: coaBC.
4) Pantetheine 4'-phosphate <=> Dephospho-CoA. ATP + Pantetheine 4'-phosphate <=> Diphosphate + Dephospho-CoA (R03035, EC 2.7.7.3). Catalysed by pantetheine-phosphate adenylyltransferase: coaD (FSB76_28585).
5) Dephospho-CoA <=> CoA. ATP + Dephospho-CoA <=> ADP + CoA (R00130, EC 2.7.1.24). Catalysed by dephospho-CoA kinase: FSB76_23605.

Biotin biosynthesis, pimeloyl-ACP/CoA => biotin (module M00123, complete in this genome)
1) Pimeloyl-[acyl-carrier protein] <=> 8-Amino-7-oxononanoate. Pimeloyl-[acyl-carrier protein] + L-Alanine <=> 8-Amino-7-oxononanoate + Acyl-carrier protein + CO2 (R10124, EC 2.3.1.47). Catalysed by 8-amino-7-oxononanoate synthase: FSB76_00110, FSB76_21460, FSB76_31925.
2) New starting compound: Pimeloyl-CoA <=> 8-Amino-7-oxononanoate. Pimeloyl-CoA + L-Alanine <=> 8-Amino-7-oxononanoate + CoA + CO2 (R03210, EC 2.3.1.47). Catalysed by 8-amino-7-oxononanoate synthase: FSB76_00110, FSB76_21460, FSB76_31925.
3) 8-Amino-7-oxononanoate <=> 7,8-Diaminononanoate. S-Adenosyl-L-methionine + 8-Amino-7-oxononanoate <=> S-Adenosyl-4-methylthio-2-oxobutanoate + 7,8-Diaminononanoate (R03231, EC 2.6.1.62). Catalysed by adenosylmethionine---8-amino-7-oxononanoate aminotransferase: bioA (FSB76_21500).
4) 7,8-Diaminononanoate <=> Dethiobiotin. ATP + 7,8-Diaminononanoate + CO2 <=> ADP + Orthophosphate + Dethiobiotin (R03182, EC 6.3.3.3). Catalysed by dethiobiotin synthetase: bioD (FSB76_00115), bioD (FSB76_31930).
5) Dethiobiotin <=> Biotin. Dethiobiotin + Sulfur donor + 2 S-Adenosyl-L-methionine + 2 e- + 2 H+ <=> Biotin + 2 L-Methionine + 2 5'-Deoxyadenosine (R01078, EC 2.8.1.6). Catalysed by biotin synthase: bioB (FSB76_00835).

Galacturonate degradation, bacteria, galacturonate => pyruvate + glyceraldehyde-3P (module M00631, complete in this genome)
1) D-Galacturonate <=> D-Tagaturonate (R01983, EC 5.3.1.12). Catalysed by glucuronate isomerase: uxaC (FSB76_31635).
2) D-Tagaturonate <=> D-Altronate. D-Altronate + NAD+ <=> D-Tagaturonate + NADH + H+ (R02555, EC 1.1.1.58). Catalysed by tagaturonate reductase: FSB76_02130.
3) D-Altronate <=> 2-Dehydro-3-deoxy-D-gluconate. D-Altronate <=> 2-Dehydro-3-deoxy-D-gluconate + H2O (R01540, EC 4.2.1.7). Catalysed by altronate hydrolase: FSB76_02125, FSB76_26950.
4) 2-Dehydro-3-deoxy-D-gluconate <=> 2-Dehydro-3-deoxy-6-phospho-D-gluconate. ATP + 2-Dehydro-3-deoxy-D-gluconate <=> ADP + 2-Dehydro-3-deoxy-6-phospho-D-gluconate (R01541, EC 2.7.1.45). Catalysed by 2-dehydro-3-deoxygluconokinase: FSB76_31630.
5) 2-Dehydro-3-deoxy-6-phospho-D-gluconate <=> Pyruvate + D-Glyceraldehyde 3-phosphate. 2-Dehydro-3-deoxy-6-phospho-D-gluconate <=> D-Glyceraldehyde 3-phosphate + Pyruvate (R05605, EC 4.1.2.14). Catalysed by 2-dehydro-3-deoxyphosphogluconate aldolase / (4S)-4-hydroxy-2-oxoglutarate aldolase: FSB76_31625.

Adenine ribonucleotide biosynthesis, IMP => ADP,ATP (module M00049, complete in this genome)
1) IMP <=> N6-(1,2-Dicarboxyethyl)-AMP. GTP + IMP + L-Aspartate <=> GDP + Orthophosphate + N6-(1,2-Dicarboxyethyl)-AMP (R01135, EC 6.3.4.4). Catalysed by adenylosuccinate synthase: FSB76_06295.
2) N6-(1,2-Dicarboxyethyl)-AMP <=> AMP. N6-(1,2-Dicarboxyethyl)-AMP <=> Fumarate + AMP (R01083, EC 4.3.2.2). Catalysed by adenylosuccinate lyase: purB.
3) AMP <=> ADP. ATP + AMP <=> 2 ADP (R00127, EC 2.7.4.3). Catalysed by adenylate kinase: FSB76_18890.
4) ADP <=> ATP. ATP + NDP <=> ADP + Nucleoside triphosphate (R00331, EC 2.7.4.6). Catalysed by nucleoside-diphosphate kinase: FSB76_17170.

CMP-KDO biosynthesis, ribulose-5P => CMP-KDO (module M00063, complete in this genome)
1) D-Ribulose 5-phosphate <=> D-Arabinose 5-phosphate. D-Arabinose 5-phosphate <=> D-Ribulose 5-phosphate (R01530, EC 5.3.1.13). Catalysed by arabinose-5-phosphate isomerase: FSB76_29850.
2) D-Arabinose 5-phosphate <=> 3-Deoxy-D-manno-octulosonate 8-phosphate. 3-Deoxy-D-manno-octulosonate 8-phosphate + Orthophosphate <=> Phosphoenolpyruvate + D-Arabinose 5-phosphate + H2O (R03254, EC 2.5.1.55). Catalysed by 2-dehydro-3-deoxyphosphooctonate aldolase (KDO 8-P synthase): FSB76_29845.
3) 3-Deoxy-D-manno-octulosonate 8-phosphate <=> 3-Deoxy-D-manno-octulosonate. 3-Deoxy-D-manno-octulosonate 8-phosphate + H2O <=> 3-Deoxy-D-manno-octulosonate + Orthophosphate (R03350, EC 3.1.3.45). Catalysed by 3-deoxy-D-manno-octulosonate 8-phosphate phosphatase (KDO 8-P phosphatase): FSB76_05150.
4) 3-Deoxy-D-manno-octulosonate <=> CMP-3-deoxy-D-manno-octulosonate. CTP + 3-Deoxy-D-manno-octulosonate <=> Diphosphate + CMP-3-deoxy-D-manno-octulosonate (R03351, EC 2.7.7.38). Catalysed by 3-deoxy-manno-octulosonate cytidylyltransferase (CMP-KDO synthetase): kdsB (FSB76_02995).

Assimilatory sulfate reduction, sulfate => H2S (module M00176, complete in this genome)
1) Sulfate <=> Adenylyl sulfate. ATP + Sulfate <=> Diphosphate + Adenylyl sulfate (R00529, EC 2.7.7.4). Catalysed by sulfate adenylyltransferase subunit 1: cysN (FSB76_19950); sulfate adenylyltransferase subunit 2: cysD (FSB76_19955).
2) Adenylyl sulfate <=> 3'-Phosphoadenylyl sulfate. ATP + Adenylyl sulfate <=> ADP + 3'-Phosphoadenylyl sulfate (R00509, EC 2.7.1.25). Catalysed by adenylylsulfate kinase: cysC (FSB76_06105), cysC (FSB76_23005).
3) 3'-Phosphoadenylyl sulfate <=> Sulfite. Thioredoxin + 3'-Phosphoadenylyl sulfate <=> Thioredoxin disulfide + Sulfite + Adenosine 3',5'-bisphosphate (R02021, EC 1.8.4.8). Catalysed by phosphoadenosine phosphosulfate reductase: FSB76_30815.
4) Sulfite <=> Hydrogen sulfide. Hydrogen sulfide + 6 Oxidized ferredoxin + 3 H2O <=> Sulfite + 6 Reduced ferredoxin + 6 H+ (R00859, EC 1.8.7.1). Catalysed by sulfite reductase (ferredoxin): FSB76_30800.

Glycine cleavage system (module M00621, complete in this genome)
1) Glycine + Lipoylprotein <=> [Protein]-S8-aminomethyldihydrolipoyllysine + CO2 (R03425, EC 1.4.4.2). Catalysed by glycine cleavage system P protein (glycine dehydrogenase): gcvP (FSB76_15390).
